A KEGG organism pathway
Organism: Mesorhizobium sp. INR15 (Prokaryotes > Bacteria > Alphaproteobacteria > Hyphomicrobiales)
Projected from a reference pathway through KEGG orthologs, so not all of it need apply to this organism.
Only part of this genome's gene assignments is listed here.

Reactions
* (S)-3-Hydroxyisobutyrate <=> (S)-Methylmalonate semialdehyde. (S)-3-Hydroxyisobutyrate + NAD+ <=> (S)-Methylmalonate semialdehyde + NADH + H+ (R05066, EC 1.1.1.31). Catalysed by 3-hydroxyisobutyrate dehydrogenase: mmsB (GA829_18915).
* 2-Methyl-3-oxopropanoate => Propanoyl-CoA. 2-Methyl-3-oxopropanoate + CoA + NAD+ <=> Propanoyl-CoA + CO2 + NADH + H+ (R00922, EC 1.2.1.27). Catalysed by malonate-semialdehyde dehydrogenase (acetylating) / methylmalonate-semialdehyde dehydrogenase: mmsA (GA829_06885).

This pathway is Valine, leucine and isoleucine degradation - Mesorhizobium sp. INR15.
KEGG pathway meir00280
Class: Metabolism > Amino acid metabolism
